One subsystem of EMBL GEMs Sutterella wadsworthensis HGA0223, a genome-scale metabolic model of Sutterella wadsworthensis HGA0223: 3 reactions and 3 genes.
The model file names no subsystems; reactions are grouped by the subsystem or pathway that their identifiers have in BiGG, VMH, KEGG or MetaCyc, so a group may be only a fragment of its pathway.

- L-Homoserine + NAD+ ⇌ L-Aspartate 4-semialdehyde + H+ + NADH in the cytosol. HSDx (EC 1.1.1.3), encoded by WP_016474493.1.
- L-Allo-threonine → Acetaldehyde + Glycine in the cytosol. L-allo-Threonine Aldolase (EC 4.1.2.5), encoded by glyA [WP_005431011_1].
- L-Threonine → Acetaldehyde + Glycine in the cytosol. Threonine aldolase (EC 4.1.2.5), encoded by glyA [WP_005431011_1] or WP_016474355.1.

Subsystem: Glycine, serine, alanine, and threonine metabolism